One subsystem of KBase model GCF_000224105.1, a genome-scale metabolic model of Mycoplasma putrefaciens KS1: 3 reactions.
The model file names no subsystems; reactions are grouped by the subsystem or pathway that their identifiers have in BiGG, VMH, KEGG or MetaCyc, so a group may be only a fragment of its pathway.

1. thiazole phosphate synthesis
   ATP + L-Tyrosine + L-Cysteine + 1-deoxy-D-xylulose5-phosphate -> H2O + CO2 + PPi + AMP + L-Alanine + 2 H+ + 4-Methyl-5--2-phosphoethyl-thiazole + 4-Hydroxy-benzylalcohol  (cytosol)

2. S-adenosylmethione:2-demethylmenaquinone methyltransferase
   S-Adenosyl-L-methionine + 2-Demethylmenaquinone 8 -> S-Adenosyl-homocysteine + H+ + Menaquinone 8  (cytosol)

3. protoporphyrinogen oxidase (anaerobic), EC 1.3.3.4
   3 Fumarate + ProtoporphyrinogenIX -> 3 Succinate + Protoporphyrin  (cytosol)

Subsystem: Cofactor and Prosthetic Group Biosynthesis